Purine metabolism (De novo) in an organism or community that the file does not name
Subsystem of SRR9220721.asm1 (Gibbons-Lab/2021_microbiome_course_data), a genome-scale metabolic model of an organism or community that the file does not name. It holds 3 reactions and 4 genes.
The model file names no subsystems; reactions are grouped by the subsystem or pathway that their identifiers have in BiGG, VMH, KEGG or MetaCyc, so a group may be only a fragment of its pathway.

1. Phosphoribosylamine---glycine ligase, EC 6.3.4.13
   ATP + Glycine + 5-Phospho-beta-D-ribosylamine <-> ADP + N1-(5-Phospho-D-ribosyl)glycinamide + H+ + Phosphate  (cytosol)
   Genes: k141_172_2

2. Phosphoribosylformylglycinamidine cyclo-ligase, EC 6.3.3.1
   ATP + 2-(Formamido)-N1-(5-phospho-D-ribosyl)acetamidine -> ADP + 5-amino-1-(5-phospho-D-ribosyl)imidazole + Phosphate + H+  (cytosol)
   Genes: k141_160_9

3. Phosphoribosylaminoimidazole carboxylase  ATP dependent
   5-amino-1-(5-phospho-D-ribosyl)imidazole + ATP + CO2 + H2O -> 5-amino-1-(5-phospho-D-ribosyl)imidazole-4-carboxylate + ADP + 2 H+ + Phosphate  (cytosol)
   Genes: k141_102_11 and k141_102_12

Genes: k141_102_11, k141_102_12, k141_172_2, k141_160_9